One subsystem of 1382923.3 (emmamglass/PATHGENN), a genome-scale metabolic model of Helicobacter pylori oki154: 19 reactions and 18 genes.
The model file names no subsystems; reactions are grouped by the subsystem or pathway that their identifiers have in BiGG, VMH, KEGG or MetaCyc, so a group may be only a fragment of its pathway.
Gene identifiers with a prefix, such as hpyd:HPOKI128_07755, appear to be sequence matches in KEGG and can belong to other species.

- Phosphoenolpyruvate + D-Arabinose5-phosphate + H2O -> 3-Deoxy-D-manno-octulosonate8-phosphate + Phosphate in the cytosol. 2-Dehydro-3-deoxy-D-octonate-8-phosphate (EC 2.5.1.55, 4.1.2.16), encoded by hpyd:HPOKI128_07755.
- H2O + 3-Deoxy-D-manno-octulosonate8-phosphate -> Phosphate + KDO in the cytosol. 3-Deoxy-Manno-Octulosonate-8-Phosphatase (EC 3.1.3.45), encoded by hpye:HPOKI154_00100.
- KDO + CTP -> CMP-KDO + PPi + H+ in the cytosol. CTP:3-deoxy-D-manno-octulosonate cytidylyltransferase (EC 2.7.7.38), encoded by hpye:HPOKI154_01265.
- CMP-KDO + KDO-lipid IV(A) <-> kdo2-lipid iva + CMP + H+ in the cytosol. Cmp-3-Deoxy-D-Manno-Oct-2-Ulosonate:(Kdo)-Lipid Iva 3-Deoxy-D-Manno-Oct-2-Ulosonate Transferase (EC 2.4.99.13), encoded by hpye:HPOKI154_04880 or aace:A0U92_05830 or hhl:Halha_2401.
- kdo2-lipid iva + Dodecanoyl-ACP <-> Lauroyl-KDO2-lipid IV(A) + ACP in the cytosol. LAUROYLACYLTRAN-RXN (EC 2.3.1.-, 2.3.1.241), encoded by hpye:HPOKI154_01525.
- HMA + UDP-N-acetylglucosamine + H+ <-> UDP-3-O-(beta-hydroxymyristoyl)-N-acetylglucosamine + ACP in the cytosol. (R)-3-Hydroxytetradecanoly-[Acyl-Carrier-Protein]:Udp-N-Acetyl-Glucosamine 3-O-(3-Hydroxytetradecanoyl)Transferase (EC 2.3.1.129), encoded by hpyd:HPOKI128_07050.
- H2O + UDP-3-O-(beta-hydroxymyristoyl)-N-acetylglucosamine <-> UDP-3-O-(beta-hydroxymyristoyl)-D-glucosamine + Acetate in the cytosol. LpxC deacetylase (EC 3.5.1.108), encoded by hpye:HPOKI154_02090.
- UDP-2,3-bis(3-hydroxytetradecanoyl)glucosamine + ACP <-> UDP-3-O-(beta-hydroxymyristoyl)-D-glucosamine + HMA in the cytosol. (3R)-3-Hydroxymyristoyl-[Acyl-Carrier Protein]:Udp-3-O-[(3R)-3-Hydroxymyristoyl]-Alpha-D-Glucosamine N-Acetyltransferase (EC 2.3.1.191), encoded by hpye:HPOKI154_01055.
- Lipid IV(A) + CMP-KDO <-> KDO-lipid IV(A) + CMP + H+ in the cytosol. Cmp-3-Deoxy-D-Manno-Oct-2-Ulosonate:Lipid Iva 3-Deoxy-D-Manno-Oct-2-Ulosonate Transferase (EC 2.4.99.12), encoded by hpye:HPOKI154_04880 or aace:A0U92_05830 or hhl:Halha_2401.
- UDP-2,3-bis(3-hydroxytetradecanoyl)glucosamine + H2O -> Lipid X + 2 H+ + UMP in the cytosol. Udp-2,3-Diacylglucosamine Pyrophosphatase (EC 3.6.1.54), encoded by hpye:HPOKI154_05265.
- UDP-2,3-bis(3-hydroxytetradecanoyl)glucosamine + Lipid X <-> Lipid A disaccharide + UDP in the cytosol. Udp-2,3-Bis(3-Hydroxytetradecanoyl)Glucosamine:2,3-Bis-(3-Hydroxytetradecanoyl)-Alpha-D-Glucosaminyl-1-Phosphate 2,3-Bis(3-Hydroxytetradecanoyl)-Glucosaminyltransferase (EC 2.4.1.182), encoded by bacc:BRDCF_p905 or hpye:HPOKI154_04420.
- ATP + Lipid A disaccharide <-> ADP + H+ + Lipid IV(A) in the cytosol. Lipid-A 4'-Kinase (EC 2.7.1.130), encoded by hpye:HPOKI154_01770.
- Sedoheptulose7-phosphate <-> D-Glycero-D-manno-heptose7-phosphate in the cytosol. sedoheptulose 7-phosphate isomerase (EC 5.3.1.28), encoded by hpye:HPOKI154_04370.
- D-Glycero-D-manno-heptose7-phosphate + ATP <-> D-Glycero-D-manno-heptose1-7-bisphosphate + ADP + H+ in the cytosol. D-glycero-D-manno-heptose 7-phosphate kinase (EC 2.7.1.167), encoded by hpye:HPOKI154_04375.
- H2O + D-Glycero-D-manno-heptose1-7-bisphosphate <-> Phosphate + D-Glycero-D-manno-heptose1-phosphate in the cytosol. D-Glycero-Beta-D-Manno-Heptose 1,7-Bisphosphate 7-Phosphohydrolase (EC 3.1.3.82), encoded by hpye:HPOKI154_04385.
- D-Glycero-D-manno-heptose1-phosphate + ATP -> ADP-D-glycero-D-manno-heptose + PPi in the cytosol. D-glycero-D-manno-hepose 1-phosphate adenyltransferase (EC 2.7.7.70), encoded by hpye:HPOKI154_04375.
- ADP-D-glycero-D-manno-heptose <-> ADP-L-glycero-D-manno-heptose in the cytosol. ADP-D-glycero-D-manno-heptose 6-epimerase (EC 5.1.3.20), encoded by hpye:HPOKI154_04380.
- Sedoheptulose7-phosphate <-> (5R)-5-[(1R)-1-hydroxy-2-(phosphonatooxy)ethyl]-alpha-D-lyxopyranose in the cytosol. D-glycero-alpha-D-manno-heptose 7-phosphate aldose-ketose-isomerase (EC 5.3.1.28), encoded by hpye:HPOKI154_04370.
- (5R)-5-[(1R)-1-hydroxy-2-(phosphonatooxy)ethyl]-1-O-phosphonato-alpha-D-lyxopyranose + H2O <-> 1-O-phosphonato-D-glycero-alpha-D-manno-heptopyranose + Phosphate in the cytosol. D-Glycero-Alpha-D-Manno-Heptose 1,7-Bisphosphate 7-Phosphohydrolase (EC 3.1.3.83), encoded by hpye:HPOKI154_04385.

Subsystem: Lipopolysaccharide biosynthesis